Cyanoamino acid metabolism in Flavonifractor sp. 2789STDY5834895 & sp. 2789STDY5834937 /  [Clostridium] sp. 2789STDY5608878 (metagenomic species pangenome msp_0977)
Subsystem of Gut microbiome atlas model msp_0977, a genome-scale metabolic model of Flavonifractor sp. 2789STDY5834895 & sp. 2789STDY5834937 /  [Clostridium] sp. 2789STDY5608878 (metagenomic species pangenome msp_0977). It holds 7 reactions.
The model file names no subsystems; reactions are grouped by the subsystem or pathway that their identifiers have in BiGG, VMH, KEGG or MetaCyc, so a group may be only a fragment of its pathway.

- NH3 + L-Glutamate => 2 H2O + H+ + 4-Amino-4-cyanobutanoic acid in the cytosol. gamma-Amino-gamma-cyanobutanoate aminohydrolase (EC 3.5.5.1), no gene assigned.
- H2O + (R)-Amygdalin => D-Glucose + (R)-Prunasin in the cytosol. amygdalin beta-glucosidase (EC 3.2.1.117), no gene assigned.
- H2O + (R)-Prunasin => D-Glucose + Mandelonitrile in the cytosol. (R)-Prunasin beta-D-glucohydrolase (EC 3.2.1.118), no gene assigned.
- NH3 + Alanine => 2 H2O + H+ + alpha-Aminopropiononitrile in the cytosol. alpha-Aminopropiononitrile aminohydrolase (EC 3.5.5.1), no gene assigned.
- L-Glutamate + L-3-Cyanoalanine <=> H2O + gamma-Glutamyl-beta-cyanoalanine in the cytosol. (5-Glutamyl)-peptide:amino-acid 5-glutamyltransferase (EC 2.3.2.2), no gene assigned.
- NH3 + L-Alanine => 2 H2O + H+ + alpha-Aminopropiononitrile in the cytosol. nitrilase (EC 3.5.5.1), no gene assigned.
- L-Glutamate + 3-Aminopropiononitrile <=> H2O + gamma-Glutamyl-3-aminopropiononitrile in the cytosol. gamma-Glutamyl-beta-aminopropiononitrile amidohydrolase (EC 2.3.2.2), no gene assigned.